Squalene and cholesterol synthesis in Streptococcus mutans TCI 82
Subsystem of AGORA2 Streptococcus mutans TCI 82, a genome-scale metabolic model of Streptococcus mutans TCI 82, version 2.01. It holds 7 reactions and 16 genes.

reaction | equation | compartment | EC | gene rule | PMID
(2E,6E)-farnesyl-diphosphate diphosphate-lyase(alpha-farnesene-forming) | Farnesyl diphosphate <-> alpha-Farnesene + Diphosphate | cytosol | - | WP_002261934.1 or K5E_RS0103490 | -
Hydroxymethylglutaryl CoA reductase (ir) | 2 H+ + Hydroxymethylglutaryl-CoA + 2 NADH -> CoA + (R)-mevalonate + 2 NAD+ | cytosol | 1.1.1.88 | WP_011074567.1 or K5E_RS0104200 | -
Mevalonate Kinase (ATP) Cytosol | ATP + (R)-mevalonate -> (R)-5-phosphonatomevalonate(3-) + ADP + H+ | cytosol | - | (K5E_RS0100855 or WP_002262028.1) or (K5E_RS0108315 or WP_002267139.1) | -
Phosphomevalonate Kinase, Cytosol | (R)-5-phosphonatomevalonate(3-) + ATP -> (R)-5-Diphosphomevalonate + ADP | cytosol | - | K5E_RS0104180 or WP_002263657.1 | -
Diphosphomevalonate Decarboxylase, Cytosol | (R)-5-Diphosphomevalonate + ATP -> ADP + CO2 + Isopentenyl diphosphate + phosphate | cytosol | - | (WP_019319385.1 or K5E_RS0104175) or WP_002263651.1 | -
Isopentenyl-Diphosphate D-Isomerase | Isopentenyl diphosphate <-> Dimethylallyl diphosphate | cytosol | 5.3.3.2 | K5E_RS0104185 | -
Hydroxymethylglutaryl CoA synthase | CoA + H+ + Hydroxymethylglutaryl-CoA <-> Acetoacetyl-CoA + Acetyl-CoA + H2O | cytosol | 2.3.3.10 | K5E_RS0104205 or WP_002266471.1 | -